Glycine, serine and threonine metabolism in Dysgonomonas mossii DSM 22836
Subsystem of 742767.3 (emmamglass/ProbioticsAndWomensHealth), a genome-scale metabolic model of Dysgonomonas mossii DSM 22836. It holds 22 reactions and 29 genes.
The model file names no subsystems; reactions are grouped by the subsystem or pathway that their identifiers have in BiGG, VMH, KEGG or MetaCyc, so a group may be only a fragment of its pathway.
The model names genes by KEGG entries, such as vir:X953_14790. These are probably homologs, not this organism's own genes.

1. R09800, EC 3.5.4.44
   Ectoine + H2O ⇌ (2S)-2-acetamido-4-aminobutanoate  (cytosol)
   Genes: vir:X953_14790

2. Aspartate Kinase, EC 2.7.2.4
   L-Aspartate + ATP ⇌ 4-Phospho-L-aspartate + ADP  (cytosol)
   Genes: dys:G7050_13345 or pdi:BDI_2021 or dys:G7050_04950

3. Aspartate-Semialdehyde Dehydrogenase, EC 1.2.1.11
   NADPH + H+ + 4-Phospho-L-aspartate ⇌ L-Aspartate4-semialdehyde + NADP + Phosphate  (cytosol)
   Genes: tfo:BFO_1138 or kci:CKCE_0405

4. Homoserine Dehydrogenase, EC 1.1.1.3
   NAD + L-Homoserine ⇌ NADH + H+ + L-Aspartate4-semialdehyde  (cytosol)
   Genes: dys:G7050_04950

5. Homoserine Dehydrogenase, EC 1.1.1.3
   NADP + L-Homoserine ⇌ NADPH + H+ + L-Aspartate4-semialdehyde  (cytosol)
   Genes: dys:G7050_04950

6. Rxn0-5234.M.Chlamyexp.L-Allo-Threonine, EC 4.1.2.48, 4.1.2.49, 4.1.2.5
   L-Allothreonine ⇌ Acetaldehyde + Glycine  (cytosol)
   Genes: dys:G7050_03140

7. Acetyl-Coa:Glycine C-Acetyltransferase, EC 2.3.1.29
   Acetyl-CoA + Glycine ⇌ CoA + L-2-Amino-acetoacetate  (cytosol)
   Genes: bacc:BRDCF_p86

8. L-Threonine:NAD+ oxidoreductase, EC 1.1.1.103
   L-Threonine + NAD ⇌ NADH + H+ + L-2-Amino-acetoacetate  (cytosol)
   Genes: spib:G8759_17270

9. Threonine Aldolase, EC 4.1.2.5
   L-Threonine ⇌ Glycine + Acetaldehyde  (cytosol)
   Genes: dys:G7050_03140

10. 5,10-Methylenetetrahydrofolate:glycine hydroxymethyltransferase, EC 2.1.2.1
   L-Serine + Tetrahydrofolate ⇌ H2O + Glycine + 5-10-Methylenetetrahydrofolate  (cytosol)
   Genes: aji:C0Z10_10315 or mgin:FRZ54_00420 or dys:G7050_00915

11. Glycine-Cleavage Complex (Lipoylprotein), Mitochondrial, EC 1.4.4.2
   Lipoylprotein + Glycine + H+ ⇌ CO2 + S-Aminomethyldihydrolipoylprotein  (cytosol)
   Genes: pet:PEIBARAKI_5533

12. S-Aminomethyldihydrolipoylprotein:(6S)-Tetrahydrofolate Aminomethyltransferase (Ammonia-Forming), EC 2.1.2.10
   S-Aminomethyldihydrolipoylprotein + Tetrahydrofolate ⇌ Dihydrolipolprotein + NH3 + 5-10-Methylenetetrahydrofolate  (cytosol)
   Genes: bxy:BXY_36950

13. dihydrolipoylprotein:NAD+ oxidoreductase, EC 1.8.1.4
   NAD + Dihydrolipolprotein ⇌ NADH + H+ + Lipoylprotein  (cytosol)
   Genes: dys:G7050_00555 or boa:Bovatus_00154

14. 3Php Transaminase, EC 2.6.1.52
   phosphoserine + 2-Oxoglutarate ⇌ 3-Phosphonooxypyruvate + L-Glutamate  (cytosol)
   Genes: dys:G7050_03415

15. Phosphoglycerate Dehydrogenase, EC 1.1.1.95
   NAD + 3-Phosphoglycerate ⇌ NADH + H+ + 3-Phosphonooxypyruvate  (cytosol)
   Genes: dys:G7050_03410

16. L-O-Phosphoserine phosphohydrolase, EC 3.1.3.3
   H2O + phosphoserine → Phosphate + L-Serine  (cytosol)
   Genes: obj:EIO64_02585 or dys:G7050_17390

17. Cdp-Diacylglycerol:L-Serine 3-Phosphatidyltransferase, EC 2.7.8.8
   L-Serine + CDP-diacylglycerol ⇌ CMP + ps_BS + H+  (cytosol)
   Genes: stax:MC45_06670 or dys:G7050_09585

18. L-Serine Ammonia-Lyase, EC 4.2.1.13, 4.3.1.17, 4.3.1.19
   L-Serine → NH3 + Pyruvate  (cytosol)
   Genes: dys:G7050_17590

19. Tryptophan Synthase, EC 4.2.1.20
   L-Serine + Indoleglycerol phosphate ⇌ H2O + L-Tryptophan + Glyceraldehyde3-phosphate  (cytosol)
   Genes: dys:G7050_15270 or bvs:BARVI_04020 or dys:G7050_15315

20. D-Glycerate Dehydrogenase, EC 1.1.1.26, 1.1.1.29, 1.1.1.81
   NAD + Glycerate ⇌ Hydroxypyruvate + NADH + H+  (cytosol)
   Genes: dys:G7050_06005

21. O-Phospho-L-homoserine phospho-lyase (adding water), EC 4.2.3.1, 4.2.99.2
   O-Phospho-L-homoserine + H2O → Phosphate + L-Threonine  (cytosol)
   Genes: dys:G7050_05820

22. Creatine amidinohydrolase, EC 3.5.3.3
   Creatine + H2O → Urea + Sarcosine  (cytosol)
   Genes: cfn:CFAL_02435

Genes: stax:MC45_06670, dys:G7050_09585, bacc:BRDCF_p86, vir:X953_14790, dys:G7050_13345, pdi:BDI_2021, dys:G7050_04950, tfo:BFO_1138, kci:CKCE_0405, spib:G8759_17270, dys:G7050_03140, aji:C0Z10_10315, mgin:FRZ54_00420, dys:G7050_00915, bxy:BXY_36950, dys:G7050_03415, pet:PEIBARAKI_5533, obj:EIO64_02585, dys:G7050_17390, dys:G7050_17590, dys:G7050_06005, dys:G7050_03410, dys:G7050_05820, dys:G7050_15270, bvs:BARVI_04020, dys:G7050_15315, dys:G7050_00555, boa:Bovatus_00154, cfn:CFAL_02435